De Novo Triacylglycerol Biosynthesis TG(21:0/i-18:0/i-18:0) (SMP0109739, PW110782)

Organism: Bos taurus
Category: Metabolite Pathway / Metabolic
Propagated by homology from SMP0035860

Description
A triglyceride (TG, triacylglycerol, TAG, or triacylglyceride) is an ester derived from glycerol and three fatty acids. Triglycerides are the main constituents of body fat in humans and other animals, as well as vegetable fat. They are also present in the blood to enable the bidirectional transference of adipose fat and blood glucose from the liver, and are a major component of human skin oils (Wikipedia). De novo biosynthesis of triglycerides is also known as the phosphatidic acid pathway, and it is mainly associated with the liver and adipose tissue. All membrane-localized enzymes are coloured dark green in the image. First, dihydroxyacetone phosphate (or glycerone phosphate) from glycolysis is used by the cytosolic enzyme glycerol-3-phosphate dehydrogenase [NAD(+)] to synthesize sn-glycerol 3-phosphate. Second, the mitochondrial outer membrane enzyme glycerol-3-phosphate acyltransferase esterifies an acyl-group to the sn-1 position of sn-glycerol 3-phosphate to form 1-acyl-sn-glycerol 3-phosphate (lysophosphatidic acid or LPA). The next three steps are localized to the endoplasmic reticulum membrane. The enzyme 1-acyl-sn-glycerol-3-phosphate acyltransferase converts LPA into phosphatidic acid (1,2-diacyl-sn-glycerol 3-phosphate) by esterifying an acyl-group to the sn-2 position of the glycerol backbone. Next, magnesium-dependent phosphatidate phosphatase catalyzes the conversion of phosphatidic acid into diacylglycerol. Last, the enzyme diacylglycerol O-acyltransferase synthesizes triacylglycerol from diacylglycerol and a fatty acyl-CoA.

Reactions
1. NADH + Dihydroxyacetone phosphate + Hydrogen Ion => NAD + Glycerol 3-phosphate; catalysed by Glycerol-3-phosphate dehydrogenase [NAD(+)], cytoplasmic (GPD1)
2. Heneicosanoyl-CoA + Glycerol 3-phosphate => Coenzyme A + LPA(21:0/0:0); catalysed by Dihydroxyacetone phosphate acyltransferase (GNPAT)
3. Transport: LPA(21:0/0:0) [Mitochondrial Outer Membrane] => LPA(21:0/0:0) [Endoplasmic Reticulum Membrane]
4. LPA(21:0/0:0) + Isooctadecanoyl-CoA => Coenzyme A + PA(21:0/i-18:0); catalysed by 1-acyl-sn-glycerol-3-phosphate acyltransferase alpha (AGPAT1)
5. Water + PA(21:0/i-18:0) => DG(21:0/i-18:0/0:0) + Phosphate; catalysed by Lipin 1 (LPIN1)
6. DG(21:0/i-18:0/0:0) + Isooctadecanoyl-CoA => Coenzyme A + TG(21:0/i-18:0/i-18:0); catalysed by Diacylglycerol O-acyltransferase 1 (DGAT1)

Linked pathways
Glycolysis via Dihydroxyacetone phosphate

Proteins
Glycerol-3-phosphate dehydrogenase [NAD(+)], cytoplasmic (GPD1, Q5EA88); Dihydroxyacetone phosphate acyltransferase (GNPAT, A4IF87); Lipin 1 (LPIN1, E1BPE8); Diacylglycerol O-acyltransferase 1 (DGAT1, Q8MK44); 1-acyl-sn-glycerol-3-phosphate acyltransferase alpha (AGPAT1, Q95JH2)

Metabolites
Coenzyme A; DG(21:0/i-18:0/0:0); Dihydroxyacetone phosphate; Glycerol 3-phosphate; Heneicosanoyl-CoA; Hydrogen Ion; Isooctadecanoyl-CoA; LPA(21:0/0:0); NAD; NADH; PA(21:0/i-18:0); Phosphate; TG(21:0/i-18:0/i-18:0); Water

References
PMID 8944226, PMID 16305752, PMID 11860120, PMID 19393038, PMID 11827942, PMID 12077321